One subsystem of output_orthofinder_from_LF82 (PaulineGHG/aucomana), a genome-scale metabolic model of an organism or community that the file does not name: 4 reactions and 6 genes.

1. Fumarate hydratase class II
   (S)-malate ⇌ H2O + fumarate  (cytosol)
   Genes: (ECIAI1_4352) or (ECIAI1_1662) or (ECIAI1_1663)

2. Succinate dehydrogenase hydrophobic membrane anchor
   an electron-transfer quinone + succinate ⇌ an electron-transfer quinol + fumarate  (cytosol)
   Genes: ECIAI1_0696

3. Malate dehydrogenase
   (S)-malate + NAD+ ⇌ oxaloacetate + NADH + H+  (cytosol)
   Genes: ECIAI1_3378

4. Phosphoenolpyruvate carboxykinase [ATP]
   oxaloacetate + ATP → CO2 + phosphoenolpyruvate + ADP  (cytosol)
   Genes: ECIAI1_3544

Subsystem: superpathway of glyoxylate cycle and fatty acid degradation